Methane metabolism in Halothiobacillus neapolitanus c2
Subsystem of KBase model GCF_000024765.1, a genome-scale metabolic model of Halothiobacillus neapolitanus c2. It holds 3 reactions and 3 genes.
The model file names no subsystems; reactions are grouped by the subsystem or pathway that their identifiers have in BiGG, VMH, KEGG or MetaCyc, so a group may be only a fragment of its pathway.

1. ATP:D-fructose-6-phosphate 1-phosphotransferase (rxn00545_c0), EC 2.7.1.11
   ATP + D-fructose-6-phosphate <=> ADP + H+ + D-fructose-1,6-bisphosphate  (cytosol)
   Genes: HNEAP_RS09235
   KEGG R00756

2. D-Fructose-1,6-bisphosphate 1-phosphohydrolase (rxn00549_c0), EC 3.1.3.11
   H2O + D-fructose-1,6-bisphosphate => Phosphate + D-fructose-6-phosphate  (cytosol)
   Genes: HNEAP_RS09240
   KEGG R00762

3. D-fructose-1,6-bisphosphate D-glyceraldehyde-3-phosphate-lyase (glycerone-phosphate-forming) (rxn00786_c0), EC 4.1.2.13
   D-fructose-1,6-bisphosphate <=> Glycerone-phosphate + Glyceraldehyde3-phosphate  (cytosol)
   Genes: HNEAP_RS02015
   KEGG R01068